AGORA2 Escherichia coli KTE167: Fatty acid synthesis
Organism: Escherichia coli KTE167
133 reactions and 15 genes.

reaction | equation | compartment | EC | gene rule | PMID
EAR10M11x: 10-methyl-trans-undec-2-enoyl-ACPNAD+ oxidoreductase (A-specific) | 10-methyl-trans-undec-2-enoyl-ACP + H+ + NADH => 10-methyl-undecanoyl-ACP + NAD+ | cytosol | 1.3.1.9 | WKM_RS18005 | -
3OAS10M11: 10-methyl-undecanoyl-ACPmalonyl-[acyl-carrier-protein] C-acyltransferase (decarboxylating) | 10-methyl-undecanoyl-ACP + H+ + Malonyl-[acyl-carrier protein] => 12-methyl-3-oxo-tridecanoyl-ACP + acyl carrier protein + CO2 | cytosol | 2.3.1.41 | WKM_RS19010 and WKM_RS18990 | -
3OAR12M13: 12-methyl-3-oxo-tridecanoyl-ACPNADP+ oxidoreductase | 12-methyl-3-oxo-tridecanoyl-ACP + H+ + NADPH <=> 12-methyl-3-hydroxy-tridecanoyl-ACP + NADP+ | cytosol | 1.1.1.100 | WKM_RS19000 or WKM_RS02060 | -
FAS140ACPrev: Fatty-acyl-ACP synthase (n-C14:0ACP), reversed | acyl carrier protein + CO2 + H2O + Myristoyl-ACP (n-C14:0ACP) + 2 NADP+ => Dodecanoyl-ACP (n-C12:0ACP) + 3 H+ + Malonyl-[acyl-carrier protein] + 2 NADPH | cytosol | - | - | -
3OAS140: 3-oxoacyl-[acyl-carrier-protein] synthase (n-C14:0) | Dodecanoyl-ACP (n-C12:0ACP) + H+ + Malonyl-[acyl-carrier protein] => 3-Oxotetradecanoyl-[acyl-carrier protein] + acyl carrier protein + CO2 | cytosol | 2.3.1.41 | (WKM_RS18990 and WKM_RS19010) or WKM_RS12235 | -
3OAR140: 3-oxoacyl-[acyl-carrier-protein] reductase (n-C14:0) | 3-Oxotetradecanoyl-[acyl-carrier protein] + H+ + NADPH <=> (R)-3-Hydroxytetradecanoyl-[acyl-carrier protein] + NADP+ | cytosol | 1.1.1.100 | WKM_RS19000 or WKM_RS02060 | -
3HAD140: 3-hydroxyacyl-[acyl-carrier-protein] dehydratase (n-C14:0) | (R)-3-Hydroxytetradecanoyl-[acyl-carrier protein] => H2O + trans-Tetradec-2-enoyl-[acyl-carrier protein] | cytosol | 4.2.1.59 | - | -
EAR140x: enoyl-[acyl-carrier-protein] reductase (NADH) (n-C14:0) | H+ + NADH + trans-Tetradec-2-enoyl-[acyl-carrier protein] => Myristoyl-ACP (n-C14:0ACP) + NAD+ | cytosol | 1.3.1.9 | WKM_RS18005 | -
3OAS160: 3-oxoacyl-[acyl-carrier-protein] synthase (n-C16:0) | H+ + Malonyl-[acyl-carrier protein] + Myristoyl-ACP (n-C14:0ACP) => 3-Oxohexadecanoyl-[acyl-carrier protein] + acyl carrier protein + CO2 | cytosol | 2.3.1.41 | (WKM_RS19010 and WKM_RS18990) or WKM_RS12235 | -
3OAR160: 3-oxoacyl-[acyl-carrier-protein] reductase (n-C16:0) | 3-Oxohexadecanoyl-[acyl-carrier protein] + H+ + NADPH <=> R-3-hydroxypalmitoyl-[acyl-carrier protein] + NADP+ | cytosol | 1.1.1.100 | WKM_RS19000 or WKM_RS02060 | -
3HAD160: 3-hydroxyacyl-[acyl-carrier-protein] dehydratase (n-C16:0) | R-3-hydroxypalmitoyl-[acyl-carrier protein] => H2O + trans-Hexadec-2-enoyl-[acyl-carrier protein] | cytosol | 4.2.1.59 | - | -
EAR160x: enoyl-[acyl-carrier-protein] reductase (NADH) (n-C16:0) | H+ + NADH + trans-Hexadec-2-enoyl-[acyl-carrier protein] => NAD+ + Palmitoyl-ACP (n-C16:0ACP) | cytosol | 1.3.1.9 | WKM_RS18005 | -
3OAS180: 3-oxoacyl-[acyl-carrier-protein] synthase (n-C18:0) | H+ + Malonyl-[acyl-carrier protein] + Palmitoyl-ACP (n-C16:0ACP) => 3-Oxooctadecanoyl-[acyl-carrier protein] + acyl carrier protein + CO2 | cytosol | 2.3.1.41 | WKM_RS18990 and WKM_RS19010 | -
3OAR180: 3-oxoacyl-[acyl-carrier-protein] reductase (n-C18:0) | 3-Oxooctadecanoyl-[acyl-carrier protein] + H+ + NADPH <=> (R)-3-Hydroxyoctadecanoyl-[acyl-carrier protein] + NADP+ | cytosol | 1.1.1.100 | WKM_RS19000 or WKM_RS02060 | -
3HAD180: 3-hydroxyacyl-[acyl-carrier-protein] dehydratase (n-C18:0) | (R)-3-Hydroxyoctadecanoyl-[acyl-carrier protein] => H2O + trans-octadec-2-enoyl-[acyl-carrier protein] | cytosol | 4.2.1.59 | - | -
EAR180x: enoyl-[acyl-carrier-protein] reductase (NADH) (n-C18:0) | H+ + NADH + trans-octadec-2-enoyl-[acyl-carrier protein] => NAD+ + Octadecanoyl-ACP (n-C18:0ACP) | cytosol | 1.3.1.9 | WKM_RS18005 | -
3OAS100: 3-oxoacyl-[acyl-carrier-protein] synthase (n-C10:0) | H+ + Malonyl-[acyl-carrier protein] + Octanoyl-ACP (n-C8:0ACP) => 3-Oxodecanoyl-[acyl-carrier protein] + acyl carrier protein + CO2 | cytosol | 2.3.1.41 | (WKM_RS18990 and WKM_RS19010) or WKM_RS12235 | -
3OAR100: 3-oxoacyl-[acyl-carrier-protein] reductase (n-C10:0) | 3-Oxodecanoyl-[acyl-carrier protein] + H+ + NADPH <=> (R)-3-Hydroxydecanoyl-[acyl-carrier protein] + NADP+ | cytosol | 1.1.1.100 | WKM_RS02060 or WKM_RS19000 | -
3HAD100: 3-hydroxyacyl-[acyl-carrier-protein] dehydratase (n-C10:0) | (R)-3-Hydroxydecanoyl-[acyl-carrier protein] => H2O + trans-Dec-2-enoyl-[acyl-carrier protein] | cytosol | 4.2.1.59 | - | -
EAR100x: enoyl-[acyl-carrier-protein] reductase (NADH) (n-C10:0) | H+ + NADH + trans-Dec-2-enoyl-[acyl-carrier protein] => Decanoyl-ACP (n-C10:0ACP) + NAD+ | cytosol | 1.3.1.9 | WKM_RS18005 | -
3OAS120: 3-oxoacyl-[acyl-carrier-protein] synthase (n-C12:0) | Decanoyl-ACP (n-C10:0ACP) + H+ + Malonyl-[acyl-carrier protein] => 3-Oxododecanoyl-[acyl-carrier protein] + acyl carrier protein + CO2 | cytosol | 2.3.1.41 | (WKM_RS19010 and WKM_RS18990) or WKM_RS12235 | -
3OAR120: 3-oxoacyl-[acyl-carrier-protein] reductase (n-C12:0) | 3-Oxododecanoyl-[acyl-carrier protein] + H+ + NADPH <=> (R)-3-Hydroxydodecanoyl-[acyl-carrier protein] + NADP+ | cytosol | 1.1.1.100 | WKM_RS02060 or WKM_RS19000 | -
3HAD120: 3-hydroxyacyl-[acyl-carrier-protein] dehydratase (n-C12:0) | (R)-3-Hydroxydodecanoyl-[acyl-carrier protein] => H2O + trans-Dodec-2-enoyl-[acyl-carrier protein] | cytosol | 4.2.1.59 | - | -
EAR120x: enoyl-[acyl-carrier-protein] reductase (NADH) (n-C12:0) | H+ + NADH + trans-Dodec-2-enoyl-[acyl-carrier protein] => Dodecanoyl-ACP (n-C12:0ACP) + NAD+ | cytosol | 1.3.1.9 | WKM_RS18005 | -
3OAS10M12: 10-methyl-dodecanoyl-ACPmalonyl-[acyl-carrier-protein] C-acyltransferase (decarboxylating) | 10-methyl-dodecanoyl-ACP + H+ + Malonyl-[acyl-carrier protein] => 12-methyl-3-oxo-tetra-decanoyl-ACP + acyl carrier protein + CO2 | cytosol | 2.3.1.41 | WKM_RS19010 and WKM_RS18990 | -
3OAR12M14: 12-methyl-3-oxo-tetra-decanoyl-ACPNADP+ oxidoreductase | 12-methyl-3-oxo-tetra-decanoyl-ACP + H+ + NADPH <=> 12-methyl-3-hydroxy-tetra-decanoyl-ACP + NADP+ | cytosol | 1.1.1.100 | WKM_RS19000 or WKM_RS02060 | -
3HAD12M14: 12-methyl-3-hydroxy-tetra-decanoyl-ACP hydro-lyase | 12-methyl-3-hydroxy-tetra-decanoyl-ACP => 12-methyl-trans-tetra-dec-2-enoyl-ACP + H2O | cytosol | 4.2.1.59 | - | -
EAR12M14x: 12-methyl-trans-tetra-dec-2-enoyl-ACPNAD+ oxidoreductase (A-specific) | 12-methyl-trans-tetra-dec-2-enoyl-ACP + H+ + NADH => 12-methyl-tetra-decanoyl-ACP + NAD+ | cytosol | 1.3.1.9 | WKM_RS18005 | -
3OAS12M14: 12-methyl-tetra-decanoyl-ACPmalonyl-[acyl-carrier-protein] C-acyltransferase (decarboxylating) | 12-methyl-tetra-decanoyl-ACP + H+ + Malonyl-[acyl-carrier protein] => 14-methyl-3-oxo-hexa-decanoyl-ACP + acyl carrier protein + CO2 | cytosol | 2.3.1.41 | WKM_RS19010 and WKM_RS18990 | -
3OAR14M16: 14-methyl-3-oxo-hexa-decanoyl-ACPNADP+ oxidoreductase | 14-methyl-3-oxo-hexa-decanoyl-ACP + H+ + NADPH <=> 14-methyl-3-hydroxy-hexa-decanoyl-ACP + NADP+ | cytosol | 1.1.1.100 | WKM_RS19000 or WKM_RS02060 | -
3HAD14M16: 14-methyl-3-hydroxy-hexa-decanoyl-ACP hydro-lyase | 14-methyl-3-hydroxy-hexa-decanoyl-ACP => 14-methyl-trans-hexa-dec-2-enoyl-ACP + H2O | cytosol | 4.2.1.59 | - | -
EAR14M16x: 14-methyl-trans-hexa-dec-2-enoyl-ACPNAD+ oxidoreductase (A-specific) | 14-methyl-trans-hexa-dec-2-enoyl-ACP + H+ + NADH => 14-methyl-hexa-decanoyl-ACP + NAD+ | cytosol | 1.3.1.9 | WKM_RS18005 | -
3OAS11M12: 11-methyl-dodecanoyl-ACPmalonyl-[acyl-carrier-protein] C-acyltransferase (decarboxylating) | 11-methyl-dodecanoyl-ACP + H+ + Malonyl-[acyl-carrier protein] => 13-methyl-3-oxo-tetra-decanoyl-ACP + acyl carrier protein + CO2 | cytosol | 2.3.1.41 | WKM_RS19010 and WKM_RS18990 | -
3OAR13M14: 13-methyl-3-oxo-tetra-decanoyl-ACPNADP+ oxidoreductase | 13-methyl-3-oxo-tetra-decanoyl-ACP + H+ + NADPH <=> 13-methyl-3-hydroxy-tetra-decanoyl-ACP + NADP+ | cytosol | 1.1.1.100 | WKM_RS19000 or WKM_RS02060 | -
3HAD13M14: 13-methyl-3-hydroxy-tetra-decanoyl-ACP hydro-lyase | 13-methyl-3-hydroxy-tetra-decanoyl-ACP => 13-methyl-trans-tetra-dec-2-enoyl-ACP + H2O | cytosol | 4.2.1.59 | - | -
EAR13M14x: 13-methyl-trans-tetra-dec-2-enoyl-ACPNAD+ oxidoreductase (A-specific) | 13-methyl-trans-tetra-dec-2-enoyl-ACP + H+ + NADH => 13-methyl-tetra-decanoyl-ACP + NAD+ | cytosol | 1.3.1.9 | WKM_RS18005 | -
3OAS13M14: 13-methyl-tetra-decanoyl-ACPmalonyl-[acyl-carrier-protein] C-acyltransferase (decarboxylating) | 13-methyl-tetra-decanoyl-ACP + H+ + Malonyl-[acyl-carrier protein] => 15-methyl-3-oxo-hexa-decanoyl-ACP + acyl carrier protein + CO2 | cytosol | 2.3.1.41 | WKM_RS18990 and WKM_RS19010 | -
3OAR15M16: 15-methyl-3-oxo-hexa-decanoyl-ACPNADP+ oxidoreductase | 15-methyl-3-oxo-hexa-decanoyl-ACP + H+ + NADPH <=> 15-methyl-3-hydroxy-hexa-decanoyl-ACP + NADP+ | cytosol | 1.1.1.100 | WKM_RS19000 or WKM_RS02060 | -
3HAD15M16: 15-methyl-3-hydroxy-hexa-decanoyl-ACP hydro-lyase | 15-methyl-3-hydroxy-hexa-decanoyl-ACP => 15-methyl-trans-hexa-dec-2-enoyl-ACP + H2O | cytosol | 4.2.1.59 | - | -
EAR15M16x: 15-methyl-trans-hexa-dec-2-enoyl-ACPNAD+ oxidoreductase (A-specific) | 15-methyl-trans-hexa-dec-2-enoyl-ACP + H+ + NADH => 15-methyl-hexa-decanoyl-ACP + NAD+ | cytosol | 1.3.1.9 | WKM_RS18005 | -
3OAS12M13: 12-methyl-tridecanoyl-ACPmalonyl-[acyl-carrier-protein] C-acyltransferase (decarboxylating) | 12-methyl-tridecanoyl-ACP + H+ + Malonyl-[acyl-carrier protein] => 14-methyl-3-oxo-pentadecanoyl-ACP + acyl carrier protein + CO2 | cytosol | 2.3.1.41 | WKM_RS18990 and WKM_RS19010 | -
3OAR14M15: 14-methyl-3-oxo-pentadecanoyl-ACPNADP+ oxidoreductase | 14-methyl-3-oxo-pentadecanoyl-ACP + H+ + NADPH <=> 14-methyl-3-hydroxy-pentadecanoyl-ACP + NADP+ | cytosol | 1.1.1.100 | WKM_RS19000 or WKM_RS02060 | -
3OAS2M3: 2-methylpropionyl-ACPmalonyl-[acyl-carrier-protein] C-acyltransferase (decarboxylating) | 2-methylpropionyl-ACP,isobutyryl-ACP + H+ + Malonyl-[acyl-carrier protein] => 4-methyl-3-oxo-pentanoyl-ACP + acyl carrier protein + CO2 | cytosol | 2.3.1.41 | WKM_RS18990 and WKM_RS19010 | -
3OAR4M5: 4-methyl-3-oxo-pentanoyl-ACPNADP+ oxidoreductase | 4-methyl-3-oxo-pentanoyl-ACP + H+ + NADPH <=> 4-methyl-3-hydroxy-pentanoyl-ACP + NADP+ | cytosol | 1.1.1.100 | WKM_RS02060 or WKM_RS19000 | -
3OAS3M4: 3-methylbutanoyl-ACPmalonyl-[acyl-carrier-protein] C-acyltransferase (decarboxylating) | 3-methylbutanoyl-ACP,isovaleryl-ACP + H+ + Malonyl-[acyl-carrier protein] => 5-methyl-3-oxo-hexanoyl-ACP + acyl carrier protein + CO2 | cytosol | 2.3.1.41 | WKM_RS18990 and WKM_RS19010 | -
3OAR5M6: 5-methyl-3-oxo-hexanoyl-ACPNADP+ oxidoreductase | 5-methyl-3-oxo-hexanoyl-ACP + H+ + NADPH <=> 5-methyl-3-hydroxy-hexanoyl-ACP + NADP+ | cytosol | 1.1.1.100 | WKM_RS02060 or WKM_RS19000 | -
3HAD5M6: 5-methyl-3-hydroxy-hexanoyl-ACP hydro-lyase | 5-methyl-3-hydroxy-hexanoyl-ACP => 5-methyl-trans-hex-2-enoyl-ACP + H2O | cytosol | 4.2.1.59 | - | -
EAR5M6x: 5-methyl-trans-hex-2-enoyl-ACPNAD+ oxidoreductase (A-specific) | 5-methyl-trans-hex-2-enoyl-ACP + H+ + NADH => 5-methyl-hexanoyl-ACP + NAD+ | cytosol | 1.3.1.9 | WKM_RS18005 | -
3OAS5M6: 5-methyl-hexanoyl-ACPmalonyl-[acyl-carrier-protein] C-acyltransferase (decarboxylating) | 5-methyl-hexanoyl-ACP + H+ + Malonyl-[acyl-carrier protein] => 7-methyl-3-oxo-octanoyl-ACP + acyl carrier protein + CO2 | cytosol | 2.3.1.41 | WKM_RS19010 and WKM_RS18990 | -
3OAR7M8: 7-methyl-3-oxo-octanoyl-ACPNADP+ oxidoreductase | 7-methyl-3-oxo-octanoyl-ACP + H+ + NADPH <=> 7-methyl-3-hydroxy-octanoyl-ACP + NADP+ | cytosol | 1.1.1.100 | WKM_RS19000 or WKM_RS02060 | -
3HAD7M8: 7-methyl-3-hydroxy-octanoyl-ACP hydro-lyase | 7-methyl-3-hydroxy-octanoyl-ACP => 7-methyl-trans-oct-2-enoyl-ACP + H2O | cytosol | 4.2.1.59 | - | -
EAR7M8x: 7-methyl-trans-oct-2-enoyl-ACPNAD+ oxidoreductase (A-specific) | 7-methyl-trans-oct-2-enoyl-ACP + H+ + NADH => 7-methyl-octanoyl-ACP + NAD+ | cytosol | 1.3.1.9 | WKM_RS18005 | -
3OAS7M8: 7-methyl-octanoyl-ACPmalonyl-[acyl-carrier-protein] C-acyltransferase (decarboxylating) | 7-methyl-octanoyl-ACP + H+ + Malonyl-[acyl-carrier protein] => 9-methyl-3-oxo-decanoyl-ACP + acyl carrier protein + CO2 | cytosol | 2.3.1.41 | WKM_RS18990 and WKM_RS19010 | -
3OAR9M10: 9-methyl-3-oxo-decanoyl-ACPNADP+ oxidoreductase | 9-methyl-3-oxo-decanoyl-ACP + H+ + NADPH <=> 9-methyl-3-hydroxy-decanoyl-ACP + NADP+ | cytosol | 1.1.1.100 | WKM_RS02060 or WKM_RS19000 | -
3HAD9M10: 9-methyl-3-hydroxy-decanoyl-ACP hydro-lyase | 9-methyl-3-hydroxy-decanoyl-ACP => 9-methyl-trans-dec-2-enoyl-ACP + H2O | cytosol | 4.2.1.59 | - | -
EAR9M10x: 9-methyl-trans-dec-2-enoyl-ACPNAD+ oxidoreductase (A-specific) | 9-methyl-trans-dec-2-enoyl-ACP + H+ + NADH => 9-methyl-decanoyl-ACP + NAD+ | cytosol | 1.3.1.9 | WKM_RS18005 | -
3OAS9M10: 9-methyl-decanoyl-ACPmalonyl-[acyl-carrier-protein] C-acyltransferase (decarboxylating) | 9-methyl-decanoyl-ACP + H+ + Malonyl-[acyl-carrier protein] => 11-methyl-3-oxo-dodecanoyl-ACP + acyl carrier protein + CO2 | cytosol | 2.3.1.41 | WKM_RS18990 and WKM_RS19010 | -
3OAR11M12: 11-methyl-3-oxo-dodecanoyl-ACPNADP+ oxidoreductase | 11-methyl-3-oxo-dodecanoyl-ACP + H+ + NADPH <=> 11-methyl-3-hydroxy-dodecanoyl-ACP + NADP+ | cytosol | 1.1.1.100 | WKM_RS02060 or WKM_RS19000 | -
3HAD11M12: 11-methyl-3-hydroxy-dodecanoyl-ACP hydro-lyase | 11-methyl-3-hydroxy-dodecanoyl-ACP => 11-methyl-trans-dodec-2-enoyl-ACP + H2O | cytosol | 4.2.1.59 | - | -
EAR11M12x: 11-methyl-trans-dodec-2-enoyl-ACPNAD+ oxidoreductase (A-specific) | 11-methyl-trans-dodec-2-enoyl-ACP + H+ + NADH => 11-methyl-dodecanoyl-ACP + NAD+ | cytosol | 1.3.1.9 | WKM_RS18005 | -
3OAS4M3O6: 4-methyl-3-oxo-hexanoyl-ACPmalonyl-[acyl-carrier-protein] C-acyltransferase (decarboxylating) | 2-methylbutanoyl-ACP,2-methylbutyryl-ACP + H+ + Malonyl-[acyl-carrier protein] => 4-methyl-3-oxo-hexanoyl-ACP + acyl carrier protein + CO2 | cytosol | 2.3.1.41 | WKM_RS19010 and WKM_RS18990 | -
3OAR4M6: 4-methyl-3-oxo-hexanoyl-ACPNADP+ oxidoreductase | 4-methyl-3-oxo-hexanoyl-ACP + H+ + NADPH <=> 4-methyl-3-hydroxy-hexanoyl-ACP + NADP+ | cytosol | 1.1.1.100 | WKM_RS02060 or WKM_RS19000 | -
3HAD4M6: 4-methyl-3-hydroxy-hexanoyl-ACP hydro-lyase | 4-methyl-3-hydroxy-hexanoyl-ACP => 4-methyl-trans-hex-2-enoyl-ACP + H2O | cytosol | 4.2.1.59 | - | -
EAR4M6x: 4-methyl-trans-hex-2-enoyl-ACPNAD+ oxidoreductase (A-specific) | 4-methyl-trans-hex-2-enoyl-ACP + H+ + NADH => 4-methyl-hexanoyl-ACP + NAD+ | cytosol | 1.3.1.9 | WKM_RS18005 | -
3OAS4M6: 4-methyl-hexanoyl-ACPmalonyl-[acyl-carrier-protein] C-acyltransferase (decarboxylating) | 4-methyl-hexanoyl-ACP + H+ + Malonyl-[acyl-carrier protein] => 6-methyl-3-oxo-octanoyl-ACP + acyl carrier protein + CO2 | cytosol | 2.3.1.41 | WKM_RS19010 and WKM_RS18990 | -
3OAR6M8: 6-methyl-3-oxo-octanoyl-ACPNADP+ oxidoreductase | 6-methyl-3-oxo-octanoyl-ACP + H+ + NADPH <=> 6-methyl-3-hydroxy-octanoyl-ACP + NADP+ | cytosol | 1.1.1.100 | WKM_RS02060 or WKM_RS19000 | -
3HAD6M8: 6-methyl-3-hydroxy-octanoyl-ACP hydro-lyase | 6-methyl-3-hydroxy-octanoyl-ACP => 6-methyl-trans-oct-2-enoyl-ACP + H2O | cytosol | 4.2.1.59 | - | -
EAR6M8x: 6-methyl-trans-oct-2-enoyl-ACPNAD+ oxidoreductase (A-specific) | 6-methyl-trans-oct-2-enoyl-ACP + H+ + NADH => 6-methyl-octanoyl-ACP + NAD+ | cytosol | 1.3.1.9 | WKM_RS18005 | -
3OAS6M8: 6-methyl-octanoyl-ACPmalonyl-[acyl-carrier-protein] C-acyltransferase (decarboxylating) | 6-methyl-octanoyl-ACP + H+ + Malonyl-[acyl-carrier protein] => 8-methyl-3-oxo-decanoyl-ACP + acyl carrier protein + CO2 | cytosol | 2.3.1.41 | WKM_RS19010 and WKM_RS18990 | -
3OAR8M10: 8-methyl-3-oxo-decanoyl-ACPNADP+ oxidoreductase | 8-methyl-3-oxo-decanoyl-ACP + H+ + NADPH <=> 8-methyl-3-hydroxy-decanoyl-ACP + NADP+ | cytosol | 1.1.1.100 | WKM_RS19000 or WKM_RS02060 | -
3HAD8M10: 8-methyl-3-hydroxy-decanoyl-ACP hydro-lyase | 8-methyl-3-hydroxy-decanoyl-ACP => 8-methyl-trans-dec-2-enoyl-ACP + H2O | cytosol | 4.2.1.59 | - | -
EAR8M10x: 8-methyl-trans-dec-2-enoyl-ACPNAD+ oxidoreductase (A-specific) | 8-methyl-trans-dec-2-enoyl-ACP + H+ + NADH => 8-methyl-decanoyl-ACP + NAD+ | cytosol | 1.3.1.9 | WKM_RS18005 | -
3OAS8M10: 8-methyl-decanoyl-ACPmalonyl-[acyl-carrier-protein] C-acyltransferase (decarboxylating) | 8-methyl-decanoyl-ACP + H+ + Malonyl-[acyl-carrier protein] => 10-methyl-3-oxo-dodecanoyl-ACP + acyl carrier protein + CO2 | cytosol | 2.3.1.41 | WKM_RS18990 and WKM_RS19010 | -
3OAR10M12: 10-methyl-3-oxo-dodecanoyl-ACPNADP+ oxidoreductase | 10-methyl-3-oxo-dodecanoyl-ACP + H+ + NADPH <=> 10-methyl-3-hydroxy-dodecanoyl-ACP + NADP+ | cytosol | 1.1.1.100 | WKM_RS02060 or WKM_RS19000 | -
3HAD10M12: 10-methyl-3-hydroxy-dodecanoyl-ACP hydro-lyase | 10-methyl-3-hydroxy-dodecanoyl-ACP => 10-methyl-trans-dodec-2-enoyl-ACP + H2O | cytosol | 4.2.1.59 | - | -
EAR10M12x: 10-methyl-trans-dodec-2-enoyl-ACPNAD+ oxidoreductase (A-specific) | 10-methyl-trans-dodec-2-enoyl-ACP + H+ + NADH => 10-methyl-dodecanoyl-ACP + NAD+ | cytosol | 1.3.1.9 | WKM_RS18005 | -
3OAS4M5: 4-methyl-pentanoyl-ACPmalonyl-[acyl-carrier-protein] C-acyltransferase (decarboxylating) | 4-methyl-pentanoyl-ACP + H+ + Malonyl-[acyl-carrier protein] => 6-methyl-3-oxo-heptanoyl-ACP + acyl carrier protein + CO2 | cytosol | 2.3.1.41 | WKM_RS18990 and WKM_RS19010 | -
3OAR6M7: 6-methyl-3-oxo-heptanoyl-ACPNADP+ oxidoreductase | 6-methyl-3-oxo-heptanoyl-ACP + H+ + NADPH <=> 6-methyl-3-hydroxy-heptanoyl-ACP + NADP+ | cytosol | 1.1.1.100 | WKM_RS19000 or WKM_RS02060 | -
3OAS60: 3-oxoacyl-[acyl-carrier-protein] synthase (n-C6:0) | Butyryl-ACP (n-C4:0ACP) + H+ + Malonyl-[acyl-carrier protein] => 3-Oxohexanoyl-[acyl-carrier protein] + acyl carrier protein + CO2 | cytosol | 2.3.1.41 | (WKM_RS18990 and WKM_RS19010) or WKM_RS12235 | -
3OAR60: 3-oxoacyl-[acyl-carrier-protein] reductase (n-C6:0) | 3-Oxohexanoyl-[acyl-carrier protein] + H+ + NADPH <=> (R)-3-Hydroxyhexanoyl-[acyl-carrier protein] + NADP+ | cytosol | 1.1.1.100 | WKM_RS02060 or WKM_RS19000 | -
3HAD60: 3-hydroxyacyl-[acyl-carrier-protein] dehydratase (n-C6:0) | (R)-3-Hydroxyhexanoyl-[acyl-carrier protein] => H2O + trans-Hex-2-enoyl-[acyl-carrier protein] | cytosol | 4.2.1.59 | - | -
EAR60x: enoyl-[acyl-carrier-protein] reductase (NADH) (n-C6:0) | H+ + NADH + trans-Hex-2-enoyl-[acyl-carrier protein] => Hexanoyl-ACP (n-C6:0ACP) + NAD+ | cytosol | 1.3.1.9 | WKM_RS18005 | -
3OAS80: 3-oxoacyl-[acyl-carrier-protein] synthase (n-C8:0) | H+ + Hexanoyl-ACP (n-C6:0ACP) + Malonyl-[acyl-carrier protein] => 3-Oxooctanoyl-[acyl-carrier protein] + acyl carrier protein + CO2 | cytosol | 2.3.1.41 | (WKM_RS18990 and WKM_RS19010) or WKM_RS12235 | -
3OAR80: 3-oxoacyl-[acyl-carrier-protein] reductase (n-C8:0) | 3-Oxooctanoyl-[acyl-carrier protein] + H+ + NADPH <=> (R)-3-Hydroxyoctanoyl-[acyl-carrier protein] + NADP+ | cytosol | 1.1.1.100 | WKM_RS19000 or WKM_RS02060 | -
3HAD80: 3-hydroxyacyl-[acyl-carrier-protein] dehydratase (n-C8:0) | (R)-3-Hydroxyoctanoyl-[acyl-carrier protein] => H2O + trans-Oct-2-enoyl-[acyl-carrier protein] | cytosol | 4.2.1.59 | - | -
EAR80x: enoyl-[acyl-carrier-protein] reductase (NADH) (n-C8:0) | H+ + NADH + trans-Oct-2-enoyl-[acyl-carrier protein] => NAD+ + Octanoyl-ACP (n-C8:0ACP) | cytosol | 1.3.1.9 | WKM_RS18005 | -
3OAS6M7: 6-methyl-heptanoyl-ACPmalonyl-[acyl-carrier-protein] C-acyltransferase (decarboxylating) | 6-methyl-heptanoyl-ACP + H+ + Malonyl-[acyl-carrier protein] => 8-methyl-3-oxo-nonanoyl-ACP + acyl carrier protein + CO2 | cytosol | 2.3.1.41 | WKM_RS18990 and WKM_RS19010 | -
3OAR8M9: 8-methyl-3-oxo-nonanoyl-ACPNADP+ oxidoreductase | 8-methyl-3-oxo-nonanoyl-ACP + H+ + NADPH <=> 8-methyl-3-hydroxy-nonanoyl-ACP + NADP+ | cytosol | 1.1.1.100 | WKM_RS02060 or WKM_RS19000 | -
3OAS8M9: 8-methyl-nonanoyl-ACPmalonyl-[acyl-carrier-protein] C-acyltransferase (decarboxylating) | 8-methyl-nonanoyl-ACP + H+ + Malonyl-[acyl-carrier protein] => 10-methyl-3-oxo-undecanoyl-ACP + acyl carrier protein + CO2 | cytosol | 2.3.1.41 | WKM_RS19010 and WKM_RS18990 | -
3OAR10M11: 10-methyl-3-oxo-undecanoyl-ACPNADP+ oxidoreductase | 10-methyl-3-oxo-undecanoyl-ACP + H+ + NADPH <=> 10-methyl-3-hydroxy-undecanoyl-ACP + NADP+ | cytosol | 1.1.1.100 | WKM_RS02060 or WKM_RS19000 | -
KAS14: beta-ketoacyl-ACP synthase | Acetyl-ACP + H+ + Malonyl-[acyl-carrier protein] => acyl carrier protein + Acetoacetyl-ACP + CO2 | cytosol | 2.3.1.41 | (WKM_RS18990 and WKM_RS19010) or WKM_RS12235 | -
3OAR40: 3-oxoacyl-[acyl-carrier-protein] reductase (n-C4:0) | Acetoacetyl-ACP + H+ + NADPH <=> (3R)-3-Hydroxyacyl-[acyl-carrier protein] + NADP+ | cytosol | 1.1.1.100 | WKM_RS19000 or WKM_RS02060 | -
3HAD40: 3-hydroxyacyl-[acyl-carrier-protein] dehydratase (n-C4:0) | (3R)-3-Hydroxyacyl-[acyl-carrier protein] => But-2-enoyl-[acyl-carrier protein] + H2O | cytosol | 4.2.1.59 | - | -
EAR40x: enoyl-[acyl-carrier-protein] reductase (NADH) (n-C4:0) | But-2-enoyl-[acyl-carrier protein] + H+ + NADH => Butyryl-ACP (n-C4:0ACP) + NAD+ | cytosol | 1.3.1.9 | WKM_RS18005 | -
EAR12M13x: 12-methyl-trans-tridec-2-enoyl-ACPNAD+ oxidoreductase (A-specific) | 12-methyl-trans-tridec-2-enoyl-ACP + H+ + NADH => 12-methyl-tridecanoyl-ACP + NAD+ | cytosol | 1.3.1.9 | WKM_RS18005 | -
EAR14M15x: 14-methyl-trans-pentadec-2-enoyl-ACPNAD+ oxidoreductase (A-specific) | 14-methyl-trans-pentadec-2-enoyl-ACP + H+ + NADH => 14-methyl-pentadecanoyl-ACP + NAD+ | cytosol | 1.3.1.9 | WKM_RS18005 | -
EAR4M5x: 4-methyl-trans-pent-2-enoyl-ACPNAD+ oxidoreductase (A-specific) | 4-methyl-trans-pent-2-enoyl-ACP + H+ + NADH => 4-methyl-pentanoyl-ACP + NAD+ | cytosol | 1.3.1.9 | WKM_RS18005 | -
EAR6M7x: 6-methyl-trans-hept-2-enoyl-ACPNAD+ oxidoreductase (A-specific) | 6-methyl-trans-hept-2-enoyl-ACP + H+ + NADH => 6-methyl-heptanoyl-ACP + NAD+ | cytosol | 1.3.1.9 | WKM_RS18005 | -
EAR8M9x: 8-methyl-trans-non-2-enoyl-ACPNAD+ oxidoreductase (A-specific) | 8-methyl-trans-non-2-enoyl-ACP + H+ + NADH => 8-methyl-nonanoyl-ACP + NAD+ | cytosol | 1.3.1.9 | WKM_RS18005 | -
ECOAH12: 3-hydroxyacyl-CoA dehydratase (3-hydroxyisobutyryl-CoA) | 2-Methylprop-2-enoyl-CoA + H2O => (S)-3-Hydroxyisobutyryl-CoA | cytosol | 4.2.1.17 | WKM_RS12150 or WKM_RS04355 or WP_001059069.1 | -
ECOAH1R: 3-hydroxyacyl-CoA ((R)-3-hydroxybutanoyl-CoA) | (R)-3-hydroxybutanoyl-CoA(4-) <=> crotonoyl-CoA(4-) + H2O | cytosol | 4.2.1.55 | WKM_RS03305 or WKM_RS02070 | -
ECOAH1: 3-hydroxyacyl-CoA dehydratase (3-hydroxybutanoyl-CoA) | (S)-3-hydroxybutanoyl-CoA(4-) <=> crotonoyl-CoA(4-) + H2O | cytosol | 4.2.1.17 | WKM_RS12150 or WP_001059069.1 or WKM_RS04355 | -
ECOAH9: 2-Methylprop-2-enoyl-CoA (2-Methylbut-2-enoyl-CoA) | 2-methylcrotonoyl-CoA(4-) + H2O <=> (2S,3S)-3-hydroxy-2-methylbutanoyl-CoA(4-) | cytosol | 4.2.1.17 | WKM_RS04355 or WP_001059069.1 or WKM_RS12150 | -
HACD9: 3-hydroxyacyl-CoA dehydrogenase (2-Methylacetoacetyl-CoA) | (2S,3S)-3-hydroxy-2-methylbutanoyl-CoA(4-) + NAD+ <=> 2-methylacetoacetyl-CoA(4-) + H+ + NADH | cytosol | 1.1.1.35 | (unknown gene and (WKM_RS04355 or WKM_RS12150)) or (WKM_RS12150 or WKM_RS04355) | -
FACOAL140i: Fatty-Acid- Coenzyme A Ligase (Tetradecanoate) | ATP + CoA + tetradecanoate (n-C14:0) => AMP + Diphosphate + Tetradecanoyl-CoA (n-C14:0CoA) | cytosol | 6.2.1.3 | WP_001443143.1 or WKM_RS15610 | -
FACOAL160i: C160 Fatty Acid Activation | ATP + CoA + Hexadecanoate (n-C16:0) => AMP + Palmitoyl-CoA (n-C16:0CoA) + Diphosphate | cytosol | 6.2.1.3 | WKM_RS15610 or WP_001443143.1 | -
FACOAL161: Fatty-Acid- Coenzyme A Ligase (Hexadecenoate) | ATP + CoA + Hexadecenoate (n-C16:1) <=> AMP + Hexadecenoyl-CoA (n-C16:1CoA) + Diphosphate | cytosol | - | WP_001443143.1 or WKM_RS15610 | -
FACOAL180i: C180 Fatty Acid Activation | ATP + CoA + octadecanoate (n-C18:0) => AMP + Diphosphate + Stearoyl-CoA (n-C18:0CoA) | cytosol | 6.2.1.3 | WKM_RS15610 or WP_001443143.1 | -
FACOAL181i: C181 Fatty Acid Activation | ATP + CoA + octadecenoate (n-C18:1) => AMP + Octadecenoyl-CoA (n-C18:1CoA) + Diphosphate | cytosol | 6.2.1.3 | WKM_RS15610 or WP_001443143.1 | -
FACOALAI15: fatty-acid--CoA ligase (ANTEISO15) | ATP + CoA + Fatty acid (Anteiso-C15:0) <=> fa4coa,Anteiso-C15:0 CoA Anteisopentadecanoyl-CoA + AMP + Diphosphate | cytosol | 6.2.1.3 | WKM_RS15610 or WP_001443143.1 | -
FACOALAI17: fatty-acid--CoA ligase (ANTEISO17) | ATP + CoA + Fatty acid (Anteiso-C17:0) <=> fa12coa,Anteiso-C17:0 CoA Anteisoheptadecanoyl-CoA + AMP + Diphosphate | cytosol | 6.2.1.3 | WP_001443143.1 or WKM_RS15610 | -
FACOALI14: fatty-acid--CoA ligase (ISO14) | ATP + CoA + Fatty acid (Iso-C14:0) <=> AMP + fa1coa,Iso-C14:0 CoA Isotetradecanoyl-CoA + Diphosphate | cytosol | 6.2.1.3 | WP_001443143.1 or WKM_RS15610 | -
FACOALI15: fatty-acid--CoA ligase (ISO15) | ATP + CoA + Fatty acid (Iso-C15:0) <=> AMP + fa3coa,Iso-C15:0 CoA Isopentadecanoyl-CoA + Diphosphate | cytosol | 6.2.1.3 | WKM_RS15610 or WP_001443143.1 | -
FACOALI16: fatty-acid--CoA ligase (ISO16) | ATP + CoA + Fatty acid (iso-C16:0) <=> AMP + fa6coa,Iso-C16:0 CoA Isohexadecanoyl-CoA + Diphosphate | cytosol | 6.2.1.3 | WKM_RS15610 or WP_001443143.1 | -
FACOALI17: fatty-acid--CoA ligase (ISO17) | ATP + CoA + Fatty acid (Iso-C17:0) <=> AMP + fa11coa, Iso-C17:0 CoA Isoheptadecanoyl-CoA + Diphosphate | cytosol | 6.2.1.3 | WKM_RS15610 or WP_001443143.1 | -
HACD1: 3-hydroxyacyl-CoA dehydrogenase (acetoacetyl-CoA) | Acetoacetyl-CoA + H+ + NADH <=> (S)-3-hydroxybutanoyl-CoA(4-) + NAD+ | cytosol | 1.1.1.35 | ((WKM_RS12150 or WKM_RS04355) and unknown gene) or (WKM_RS04355 or WKM_RS12150) | -
HACD2: 3-hydroxyacyl-CoA dehydrogenase (3-oxohexanoyl-CoA) | 3-Oxohexanoyl-CoA + H+ + NADH <=> (S)-3-Hydroxyhexanoyl-CoA + NAD+ | cytosol | 1.1.1.35 | ((WKM_RS12150 or WKM_RS04355) and unknown gene) or (WKM_RS12150 or WKM_RS04355) | -
HACD3: 3-hydroxyacyl-CoA dehydrogenase (3-oxooctanoyl-CoA) | 3-Oxooctanoyl-CoA + H+ + NADH <=> (S)-3-Hydroxyoctanoyl-CoA + NAD+ | cytosol | 1.1.1.35 | ((WKM_RS12150 or WKM_RS04355) and unknown gene) or (WKM_RS04355 or WKM_RS12150) | -
ECOAH3: 3-hydroxyacyl-CoA dehydratase (3-hydroxyoctanoyl-CoA) | (S)-3-Hydroxyoctanoyl-CoA <=> H2O + trans-Oct-2-enoyl-CoA | cytosol | 4.2.1.17 | WKM_RS04355 or WP_001059069.1 or WKM_RS12150 | -
HACD4: 3-hydroxyacyl-CoA dehydrogenase (3-oxodecanoyl-CoA) | 3-Oxodecanoyl-CoA + H+ + NADH <=> (S)-3-Hydroxydecanoyl-CoA + NAD+ | cytosol | 1.1.1.35 | ((WKM_RS04355 or WKM_RS12150) and unknown gene) or (WKM_RS12150 or WKM_RS04355) | -
ECOAH4: 3-hydroxyacyl-CoA dehydratase (3-hydroxydecanoyl-CoA) | (S)-3-Hydroxydecanoyl-CoA <=> trans-Dec-2-enoyl-CoA + H2O | cytosol | 4.2.1.17 | WKM_RS12150 or WP_001059069.1 or WKM_RS04355 | -
HACD5: 3-hydroxyacyl-CoA dehydrogenase (3-oxododecanoyl-CoA) | 3-Oxododecanoyl-CoA + H+ + NADH <=> (S)-3-Hydroxydodecanoyl-CoA + NAD+ | cytosol | 1.1.1.35 | (unknown gene and (WKM_RS12150 or WKM_RS04355)) or (WKM_RS12150 or WKM_RS04355) | -
ECOAH5: 3-hydroxyacyl-CoA dehydratase (3-hydroxydodecanoyl-CoA) | (S)-3-Hydroxydodecanoyl-CoA <=> trans-Dodec-2-enoyl-CoA + H2O | cytosol | 4.2.1.17 | WKM_RS12150 or WKM_RS04355 or WP_001059069.1 | -
HACD6: 3-hydroxyacyl-CoA dehydrogenase (3-oxotetradecanoyl-CoA) | 3-Oxotetradecanoyl-CoA + H+ + NADH <=> (S)-3-Hydroxytetradecanoyl-CoA + NAD+ | cytosol | 1.1.1.35 | (unknown gene and (WKM_RS04355 or WKM_RS12150)) or (WKM_RS04355 or WKM_RS12150) | -
ECOAH6: 3-hydroxyacyl-CoA dehydratase (3-hydroxytetradecanoyl-CoA) | (S)-3-Hydroxytetradecanoyl-CoA <=> H2O + trans-Tetradec-2-enoyl-CoA | cytosol | 4.2.1.17 | WP_001059069.1 or WKM_RS04355 or WKM_RS12150 | -
HACD7: 3-hydroxyacyl-CoA dehydrogenase (3-oxohexadecanoyl-CoA) | 3-oxopalmitoyl-CoA(4-) + H+ + NADH <=> (S)-3-Hydroxyhexadecanoyl-CoA + NAD+ | cytosol | 1.1.1.35 | ((WKM_RS04355 or WKM_RS12150) and unknown gene) or (WKM_RS04355 or WKM_RS12150) | -
ECOAH7: 3-hydroxyacyl-CoA dehydratase (3-hydroxyhexadecanoyl-CoA) | (S)-3-Hydroxyhexadecanoyl-CoA <=> H2O + trans-Hexadec-2-enoyl-CoA | cytosol | 4.2.1.17 | WKM_RS12150 or WKM_RS04355 or WP_001059069.1 | -
HADPCOADH3: 3-hydroxyadipyl-CoA dehydrogenase (NADH) | (3S)-3-Hydroxyadipyl-CoA + NAD+ => H+ + NADH + 3-Oxoadipyl-CoA | cytosol | 1.1.1.35 | (unknown gene and (WKM_RS12150 or WKM_RS04355)) or (WKM_RS12150 or WKM_RS04355) | -
RE0578C: Palmitoyl Coenzyme A Hydrolase | docosanoylcoa + H2O <=> CoA + Behenic acid + H+ | cytosol | - | WKM_RS00555 or WKM_RS13130 | -
RE0579C: Palmitoyl Coenzyme A Hydrolase | H2O + tetracosanoyl-CoA (n-C24:0CoA) <=> CoA + H+ + lignocerate | cytosol | 3.1.2.2 | WKM_RS13130 or WKM_RS00555 | -
RE3237C: RE3237 | H2O + nervonyl coenzyme A <=> CoA + H+ + nervonate | cytosol | - | WKM_RS13130 or WKM_RS00555 | -
RE3238C: RE3238 | 11-cis-eicosenoyl-CoA + H2O <=> Eicosenoic acid + CoA + H+ | cytosol | - | WKM_RS00555 or WKM_RS13130 | -
RE3239C: RE3239 | cis-13-docosenoyl-CoA + H2O <=> CoA + docosenoic acid (C22:1) + H+ | cytosol | - | WKM_RS13130 or WKM_RS00555 | -

Genes: WKM_RS02060, WKM_RS19000, WKM_RS18990, WKM_RS19010, WKM_RS12235, WKM_RS18005, WKM_RS12150, WP_001059069.1, WKM_RS04355, WKM_RS03305, WKM_RS02070, WP_001443143.1, WKM_RS15610, WKM_RS00555, WKM_RS13130